Anaplerotic Reactions in Tannerella forsythia 92A2
Subsystem of EMBL GEMs Tannerella forsythia 92A2, a genome-scale metabolic model of Tannerella forsythia 92A2. It holds 3 reactions and 2 genes.
The model file names no subsystems; reactions are grouped by the subsystem or pathway that their identifiers have in BiGG, VMH, KEGG or MetaCyc, so a group may be only a fragment of its pathway.

1. Inorganic diphosphatase (PPA), EC 3.6.1.1
   H2O + Diphosphate → H+ + 2 Phosphate  (cytosol)
   Genes: surE [WP_014225166_1]

2. Inorganic triphosphatase (PPA2), EC 3.6.1.25
   H2O + Inorganic triphosphate → H+ + Phosphate + Diphosphate  (cytosol)
   Genes: surE [WP_014225166_1]

3. Phosphoenolpyruvate carboxykinase (PPCK), EC 4.1.1.49
   ATP + Oxaloacetate → ADP + CO2 + Phosphoenolpyruvate  (cytosol)
   Genes: pckA [WP_014224360_1]